Citric Acid Cycle in Collinsella stercoris DSM 13279
Subsystem of EMBL GEMs Collinsella stercoris DSM 13279, a genome-scale metabolic model of Collinsella stercoris DSM 13279. It holds 7 reactions and 3 genes.
The model file names no subsystems; reactions are grouped by the subsystem or pathway that their identifiers have in BiGG, VMH, KEGG or MetaCyc, so a group may be only a fragment of its pathway.

1. Malate dehydrogenase, EC 1.1.1.37
   L-Malate + NAD+ <=> H+ + NADH + Oxaloacetate  (cytosol)
   Genes: NQ498_RS08015

2. Citrate synthase, EC 2.3.3.3
   Acetyl-CoA + H2O + Oxaloacetate => Citrate + CoA + H+  (cytosol)
   Genes: NQ498_RS07080

3. Aconitase, EC 4.2.1.3
   Citrate <=> Isocitrate  (cytosol)
   Genes: WP_083784183.1

4. Aconitase (half-reaction B, Isocitrate hydro-lyase), EC 4.2.1.3
   Cis-Aconitate + H2O <=> Isocitrate  (cytosol)
   Genes: WP_083784183.1

5. Aconitase (half-reaction A, Citrate hydro-lyase), EC 4.2.1.3
   Citrate <=> Cis-Aconitate + H2O  (cytosol)
   Genes: WP_083784183.1

6. Succinate dehydrogenase, EC 1.3.5.1
   FADH2 + Fumarate => FAD + Succinate  (cytosol)

7. Succinyl-CoA synthetase (ADP-forming), EC 6.2.1.5
   ATP + CoA + Succinate <=> ADP + Phosphate + Succinyl-CoA  (cytosol)

Genes: WP_083784183.1, NQ498_RS07080, NQ498_RS08015